KBase model GCF_000021545.1: Exchange and demand reactions
Organism: Sulfurihydrogenibium azorense Az-Fu1
50 reactions.

Boundary reactions, extracellular space, leaves the system: Arsenate; Gly-Gln; CO2; L-Arginine; Gly-Tyr; Gly-Phe; Ornithine; ala-L-asp-L; Gly-Leu; Gly-Cys; ala-L-glu-L; Hg2+; gly-glu-L; met-L-ala-L; Ala-His; Gly-Met; Cys-Gly; ala-L-Thr-L; Ala-Gln; Cd2+; Arsenite; Cbl; L-alanylglycine; Ala-Leu; gly-pro-L; gly-asn-L; gly-asp-L; Pb; L-Proline.
Boundary reactions, extracellular space, both ways: Fe2+; Co2+; Zn2+; Mg; Mn2+; Cl-; fe3; D-Glucose; NH3; Na+; Phosphate; Ca2+; K+; O2; H+; H2O; Cu2+; Sulfate.
Boundary reactions, cytosol, leaves the system: glycogen(n-1); S-Adenosyl-4-methylthio-2-oxobutanoate; Biomass.